One subsystem of Path2Models BMID000000140725, a genome-scale metabolic model of Rickettsia typhi (strain ATCC VR-144 / Wilmington): 9 reactions and 6 genes.
The model assigns no subsystems; reactions are grouped by the KEGG pathway of their KEGG reaction, so a group may be only a fragment of its pathway. Arrows are two-way because the pipeline did not curate directions.

1. R07765, EC 1.3.1.93
   H(+) + NADH(2-) + (2E)-Octadecenoyl-[acp] ⇌ Octadecanoyl-[acyl-carrier protein] + NAD(+)  (intracellular)
   Genes: RT0353

2. Acyl-[acyl-carrier-protein],hydrogen-donor:oxygen oxidoreductase, EC 1.14.19.2
   Oleoyl-[acyl-carrier protein] + 2 H2O + an oxidized electron acceptor ⇌ Octadecanoyl-[acyl-carrier protein] + AH2 + dioxygen  (intracellular)
   Genes: RT0092

3. steroyl-CoA,hydrogen-donor:oxygen oxidoreductase, EC 1.14.19.1
   2 H(+) + 2 ferrocytochrome b5 + stearoyl-CoA(4-) + dioxygen ⇌ 2 ferricytochrome b5 + 2 H2O + oleoyl-CoA(4-)  (intracellular)
   Genes: RT0092

4. R07764, EC 4.2.1.134
   H2O + (2E)-Octadecenoyl-[acp] ⇌ 3-Hydroxyoctadecanoyl-[acp]  (intracellular)
   Genes: RT0007

5. R07763, EC 1.1.1.100
   H(+) + 3-Oxostearoyl-[acp] + NADPH ⇌ 3-Hydroxyoctadecanoyl-[acp] + NADP(+)  (intracellular)
   Genes: RT0748

6. R07759, EC 1.1.1.-, 1.1.1.211, 1.1.1.330
   H(+) + 3-oxooctadecanoyl-CoA(4-) + NADPH ⇌ 3-hydroxyoctadecanoyl-CoA(4-) + NADP(+)  (intracellular)
   Genes: RT0748

7. R07762, EC 2.3.1.179, 2.3.1.199, 2.3.1.41
   CO(2) + 3-Oxostearoyl-[acp] + holo-[acyl-carrier protein] ⇌ carboxyacetyl-[acyl-carrier protein] + palmitoyl-[acyl-carrier protein]  (intracellular)
   Genes: RT0750

8. R07951, EC 4.2.1.-
   H2O + (2E,6Z,9Z,12Z,15Z,18Z)-Tetracosahexa-2,6,9,12,15,18-enoyl-CoA ⇌ (6Z,9Z,12Z,15Z,18Z)-3-Hydroxytetracosapenta-6,9,12,15,18-enoyl-CoA  (intracellular)
   Genes: RT0547

9. R07935, EC 4.2.1.-, 4.2.1.74
   H2O + (2E,6Z,9Z,12Z,15Z,18Z,21Z)-Tetracosahepta-2,6,9,12,15,18,21-enoyl- CoA ⇌ (6Z,9Z,12Z,15Z,18Z,21Z)-3-Hydroxytetracosahexa-6,9,12,15,18,21- enoyl-CoA  (intracellular)
   Genes: RT0547

Genes: RT0353, RT0007, RT0750, RT0748, RT0547, RT0092

Subsystem: Biosynthesis of unsaturated fatty acids